Phosphatidylethanolamine Biosynthesis PE(18:1(9Z)/18:3(9Z,12Z,15Z)) (SMP0071470, PW072486)

Organism: Mus musculus
Category: Metabolite Pathway / Metabolic
Propagated by homology from PW016140

Reactions and transport:
1. PC(18:1(9Z)/18:3(9Z,12Z,15Z)) + L-Serine => Choline + PS(18:1(9Z)/18:3(9Z,12Z,15Z)); catalysed by Phosphatidylserine synthase 1 (Ptdss1); EC 2.7.8.-
2. Transport: PS(18:1(9Z)/18:3(9Z,12Z,15Z)) [Endoplasmic Reticulum Membrane] => PS(18:1(9Z)/18:3(9Z,12Z,15Z)) [Mitochondrial Inner Membrane]
3. PS(18:1(9Z)/18:3(9Z,12Z,15Z)) => PE(18:1(9Z)/18:3(9Z,12Z,15Z)) + Carbon dioxide; catalysed by Phosphatidylserine decarboxylase proenzyme, mitochondrial (Pisd)
4. Transport: PE(18:1(9Z)/18:3(9Z,12Z,15Z)) [Endoplasmic Reticulum Membrane] => PE(18:1(9Z)/18:3(9Z,12Z,15Z)) [Mitochondrial Inner Membrane]
5. Ethanolamine + Adenosine triphosphate => Adenosine diphosphate + Hydrogen Ion + O-Phosphoethanolamine; catalysed by Choline kinase alpha (Chka); EC 2.7.1.82
6. Cytidine triphosphate + O-Phosphoethanolamine => CDP-Ethanolamine + Pyrophosphate; catalysed by Ethanolamine-phosphate cytidylyltransferase (Pcyt2); EC 2.7.7.14
7. CDP-Ethanolamine + DG(18:1(9Z)/18:3(9Z,12Z,15Z)/0:0) => Cytidine monophosphate + PE(18:1(9Z)/18:3(9Z,12Z,15Z)); catalysed by Choline/ethanolaminephosphotransferase 1 (Cept1)

Linked pathways:
Phosphatidylcholine Biosynthesis via PC(18:1(9Z)/18:3(9Z,12Z,15Z))

Proteins:
Phosphatidylserine synthase 1 (Ptdss1, Q99LH2); Ethanolamine-phosphate cytidylyltransferase (Pcyt2, Q922E4); Choline kinase alpha (Chka, O54804); Choline/ethanolaminephosphotransferase 1 (Cept1, Q8BGS7); Phosphatidylserine decarboxylase proenzyme, mitochondrial (Pisd, Q8BSF4)

Metabolites:
Adenosine diphosphate; Adenosine triphosphate; CDP-Ethanolamine; Carbon dioxide; Choline; Cytidine monophosphate; Cytidine triphosphate; DG(18:1(9Z)/18:3(9Z,12Z,15Z)/0:0); Ethanolamine; Hydrogen Ion; L-Serine; O-Phosphoethanolamine; PC(18:1(9Z)/18:3(9Z,12Z,15Z)); PE(18:1(9Z)/18:3(9Z,12Z,15Z)); PS(18:1(9Z)/18:3(9Z,12Z,15Z)); Pyrophosphate

Summary:
Phosphatidylethanolamines (PE) are a class of phospholipids that incorporate a phosphoric acid headgroup into a diacylglycerol backbone. They are the second most abundant phospholipid in eukaryotic cell membranes, and contrary to phosphatidylcholine, it is concentrated with phosphatidylserine in the cell membrane's inner leaflet. In the visualization, all enzymes that are dark green in colour are membrane-localized. The first pathway synthesizes phosphatidylethanolamine from ethanolamine via the Kennedy pathway. First, the cytosol-localized enzyme choline/ethanolamine kinase catalyzes the conversion of choline into phosphocholine. Second, choline-phosphate cytidylyltransferase, localized to the endoplasmic reticulum membrane, catalyzes the conversion of phosphocholine to CDP-choline. Last, choline/ethanolaminephosphotransferase catalyzes phosphatidylcholine biosynthesis from CDP-choline. It requires either magnesium or manganese ions as cofactors. Phosphatidylethanolamine is also synthesized from phosphatidylserine at the mitochondrial inner membrane by phosphatidylserine decarboxylase. Phosphatidylserine, itself, is synthesized using a base-exchange reaction with phosphatidylcholine. This reaction is catalyzed by phosphatidylserine synthase which is located in the endoplasmic reticulum membrane.

References:
PMID 19468303, PMID 15489334, PMID 15161093, PMID 21183079, PMID 10432300, PMID 16141072, PMID 6862014